# Cardiolipin Biosynthesis CL(18:1(9Z)/16:0/20:3(11Z,14Z,17Z)/20:5(5Z,8Z,11Z,14Z,17Z)) (SMP0652040)

Organism: Rattus norvegicus
Category: Metabolite Pathway / Metabolic
Propagated by homology from SMP021

## Description
Cardiolipin (CL) is an important component of the inner mitochondrial membrane where it constitutes about 20% of the total lipid composition. It is essential for the optimal function of numerous enzymes that are involved in mitochondrial energy metabolism (Wikipedia). Cardiolipin biosynthesis occurs mainly in the mitochondria, but there also exists an alternative synthesis route for CDP-diacylglycerol that takes place in the endoplasmic reticulum. This second route may supplement this pathway. All membrane-localized enzymes are coloured dark green in the image. First, dihydroxyacetone phosphate (or glycerone phosphate) from glycolysis is used by the cytosolic enzyme glycerol-3-phosphate dehydrogenase [NAD(+)] to synthesize sn-glycerol 3-phosphate. Second, the mitochondrial outer membrane enzyme glycerol-3-phosphate acyltransferase esterifies an acyl-group to the sn-1 position of sn-glycerol 3-phosphate to form 1-acyl-sn-glycerol 3-phosphate (lysophosphatidic acid or LPA). Third, the enzyme 1-acyl-sn-glycerol-3-phosphate acyltransferase converts LPA into phosphatidic acid (PA or 1,2-diacyl-sn-glycerol 3-phosphate) by esterifying an acyl-group to the sn-2 position of the glycerol backbone. PA is then transferred to the inner mitochondrial membrane to continue cardiolipin synthesis. Fourth, magnesium-dependent phosphatidate cytidylyltransferase catalyzes the conversion of PA into CDP-diacylglycerol. Fifth, CDP-diacylglycerol--glycerol-3-phosphate 3-phosphatidyltransferase synthesizes phosphatidylglycerophosphate (PGP). Sixth, phosphatidylglycerophosphatase and protein-tyrosine phosphatase dephosphorylates PGP to form phosphatidylglycerol (PG). Last, cardiolipin synthase catalyzes the synthesis of cardiolipin by transferring a phosphatidyl group from a second CDP-diacylglycerol to PG. It requires a divalent metal cation cofactor.

## References
PMID 15057822, PMID 22673903, PMID 15489334, PMID 15632090